Mergem of  translated to metanetx (mergem v1.1.0) (natJimenez/eukaryo_methods): arachidonate biosynthesis IV (8-detaturase, lower eukaryotes)
Organism: an organism or community that the file does not name
4 reactions and 17 genes.

1. (11Z,14Z)-3-oxoicosadienoyl-CoA synthase (MNXR119842)
   malonyl-CoA + linoleoyl-CoA + H+ → (11Z,14Z)-3-oxoicosadienoyl-CoA + CO2 + CoA  (cytosol)
   Genes: gp_EGW__ZERO____EIGHT____ONE____TWO____TWO______FOUR____SIX______ONE__ or gp_EGW__ZERO____SEVEN____SIX____THREE____SEVEN______FOUR____SIX______ONE__ or gp_EGV__NINE____TWO____ZERO____FIVE____THREE______FOUR____SIX______ONE__ or gp_EGW__ONE____ZERO____FOUR____ONE____ZERO______FOUR____SIX______ONE__ or gp_EGW__ZERO____FIVE____ZERO____SEVEN____THREE______FOUR____SIX______ONE__ or gp_EGV__NINE____EIGHT____TWO____FOUR____NINE______FOUR____SIX______ONE__ or gp_EGV__NINE____FIVE____ZERO____FOUR____EIGHT______FOUR____SIX______ONE__

2. RXN-16095 (MNXR119843)
   (11Z,14Z)-3-oxoicosadienoyl-CoA + NADPH + H+ → (3R,11Z,14Z)-3-hydroxyicosadienoyl-CoA + NADP+  (cytosol)
   Genes: gp_EGW__ONE____THREE____ONE____ONE____FOUR______FOUR____SIX______ONE__ or gp_EGV__NINE____FOUR____ONE____TWO____FIVE______FOUR____SIX______ONE__

3. RXN-16096 (MNXR119844)
   (3R,11Z,14Z)-3-hydroxyicosadienoyl-CoA → (2E,11Z,14Z)-icosatrienoyl-CoA + H2O  (cytosol)
   Genes: gp_EGW__ZERO____TWO____ZERO____FIVE____THREE______FOUR____SIX______ONE__ or gp_EGV__NINE____FIVE____EIGHT____EIGHT____SEVEN______FOUR____SIX______ONE__ or gp_EGW__ONE____ZERO____NINE____SEVEN____FOUR______FOUR____SIX______ONE__ or gp_EGV__NINE____SIX____FOUR____ONE____ZERO______FOUR____SIX______ONE__

4. RXN-16097 (MNXR119845)
   (2E,11Z,14Z)-icosatrienoyl-CoA + NADPH + H+ → (11Z,14Z)-icosadienoyl-CoA + NADP+  (cytosol)
   Genes: gp_EGW__ZERO____SIX____EIGHT____ONE____ZERO______FOUR____SIX______ONE__ or gp_EGV__NINE____FOUR____FOUR____ONE____TWO______FOUR____SIX______ONE__ or gp_EGW__ZERO____ZERO____SIX____FIVE____EIGHT______FOUR____SIX______ONE__ or gp_EGW__ZERO____THREE____TWO____NINE____SEVEN______FOUR____SIX______ONE__

Genes: gp_EGW__ZERO____EIGHT____ONE____TWO____TWO______FOUR____SIX______ONE__, gp_EGW__ZERO____SEVEN____SIX____THREE____SEVEN______FOUR____SIX______ONE__, gp_EGV__NINE____TWO____ZERO____FIVE____THREE______FOUR____SIX______ONE__, gp_EGW__ONE____ZERO____FOUR____ONE____ZERO______FOUR____SIX______ONE__, gp_EGW__ZERO____FIVE____ZERO____SEVEN____THREE______FOUR____SIX______ONE__, gp_EGV__NINE____EIGHT____TWO____FOUR____NINE______FOUR____SIX______ONE__, gp_EGV__NINE____FIVE____ZERO____FOUR____EIGHT______FOUR____SIX______ONE__, gp_EGW__ONE____THREE____ONE____ONE____FOUR______FOUR____SIX______ONE__, gp_EGV__NINE____FOUR____ONE____TWO____FIVE______FOUR____SIX______ONE__, gp_EGW__ZERO____TWO____ZERO____FIVE____THREE______FOUR____SIX______ONE__, gp_EGV__NINE____FIVE____EIGHT____EIGHT____SEVEN______FOUR____SIX______ONE__, gp_EGW__ONE____ZERO____NINE____SEVEN____FOUR______FOUR____SIX______ONE__, gp_EGV__NINE____SIX____FOUR____ONE____ZERO______FOUR____SIX______ONE__, gp_EGW__ZERO____SIX____EIGHT____ONE____ZERO______FOUR____SIX______ONE__, gp_EGV__NINE____FOUR____FOUR____ONE____TWO______FOUR____SIX______ONE__, gp_EGW__ZERO____ZERO____SIX____FIVE____EIGHT______FOUR____SIX______ONE__, gp_EGW__ZERO____THREE____TWO____NINE____SEVEN______FOUR____SIX______ONE__